One subsystem of Path2Models BMID000000141446, a genome-scale metabolic model of Yersinia pseudotuberculosis serotype O:1b (strain IP 31758): 4 reactions and 2 genes.
The model assigns no subsystems; reactions are grouped by the KEGG pathway of their KEGG reaction, so a group may be only a fragment of its pathway. Arrows are two-way because the pipeline did not curate directions.

- H(+) + Miraxanthin-V + H2O <=> dopamine + Betalamic acid in the intracellular. R08835, no gene assigned.
- H(+) + H2O + Dopaxanthin <=> Betalamic acid + L-dopa zwitterion in the intracellular. R08827, no gene assigned.
- H(+) + H2O + Portulacaxanthin II <=> Betalamic acid + L-tyrosine zwitterion in the intracellular. R08825, no gene assigned.
- H(+) + L-dopa zwitterion <=> CO(2) + dopamine in the intracellular. 3,4-Dihydroxy-L-phenylalanine carboxy-lyase (EC 4.1.1.25, 4.1.1.28), encoded by YpsIP31758_2788 or MetaCyc_GH71_2851_MONOMER.

Subsystem: Betalain biosynthesis